iCN718 strain model 470.3354: Fatty acid metabolism
Organism: Acinetobacter baumannii strain 470.3354
9 reactions and 13 genes.

- Dodecanoyl-ACP + FADH2 + O2 <-> Acyl carrier protein + Beta hydroxy dodecanoic acid + FAD in the cytosol. TAM2, encoded by ABAYE2014.
- Dodecanoyl-ACP + O2 + Rubredoxin reduced <-> Acyl carrier protein + Beta hydroxy dodecanoic acid + Rubredoxin oxidized in the cytosol. TAM1, encoded by ABAYE2014.
- O2 + Rubredoxin reduced + Tetradecanoyl-ACP <-> Acyl carrier protein + Beta hydroxy tetradecanoic acid + Rubredoxin oxidized in the cytosol. TAM3, encoded by ABAYE2014.
- FADH2 + O2 + Tetradecanoyl-ACP <-> Acyl carrier protein + Beta hydroxy tetradecanoic acid + FAD in the cytosol. TAM4, encoded by ABAYE2014.
- NADH + 2 Rubredoxin oxidized <-> H+ + NAD+ + 2 Rubredoxin reduced in the cytosol. Rubredoxin oxidoreductase, encoded by ABAYE2799 or ABAYE2843.
- Alkane + O2 + Rubredoxin reduced <-> Primary alcohol + Rubredoxin oxidized in the cytosol. TAM5, encoded by ABAYE2014.
- NAD+ + Primary alcohol <-> Aldehyde + NADH in the cytosol. ALCDHYD, encoded by ABAYE0763 or ABAYE1463 or ABAYE1522 or ABAYE1861 or p2ABAYE0004 or p3ABAYE0020 or p3ABAYE0024.
- Aldehyde + NAD+ <-> 0.041 Beta hydroxy dodecanoic acid + 0.015 Decanoic acid + 0.048 Dodecanoic acid + 0.017 Heptadecanoic acid + 0.016 Heptadecenoic acid + 0.281 Hexadecanoic acid + 0.192 Hexadecenoic acid + NADH + 0.008 Octadecanoic acid + 0.375 Octadecenoic acid + 0.003 Pentadecanoic acid + 0.003 Tetradecanoic acid in the cytosol. ALDDHYD, encoded by ABAYE1028 or ABAYE1460 or ABAYE2837.
- NADPH + Rubredoxin oxidized <-> H+ + NADP+ + Rubredoxin reduced in the cytosol. FDR, encoded by ABAYE2843.

Genes: ABAYE2799, ABAYE2843, ABAYE2014, ABAYE0763, ABAYE1463, ABAYE1522, ABAYE1861, p2ABAYE0004, p3ABAYE0020, p3ABAYE0024, ABAYE1028, ABAYE1460, ABAYE2837